Pathway: Metabolic pathways - Azoarcus sp. DN11 (part 5 of 9)
KEGG pathway azd01100
Organism: Azoarcus sp. DN11 (Prokaryotes > Bacteria > Betaproteobacteria > Azoarcus)
The steps and any description are KEGG's general ones. This genome's genes are matched to them by orthology.

## Deoxyribonucleotide biosynthesis, ADP/GDP/CDP/UDP => dATP/dGTP/dCTP/dUTP (module M00053, partly present)
Step 7: New starting compound: UDP <=> dUDP. dUDP + Thioredoxin disulfide + H2O <=> Thioredoxin + UDP (R02018, EC 1.17.4.1). Catalysed by ribonucleoside-diphosphate reductase alpha chain: CDA09_16155.
Step 8: dUDP <=> dUTP. ATP + dUDP <=> ADP + dUTP (R02331, EC 2.7.4.6). Catalysed by nucleoside-diphosphate kinase: CDA09_04400.

## Methionine biosynthesis, aspartate => homoserine => methionine (module M00017, partly present)
Step 1: L-Aspartate <=> 4-Phospho-L-aspartate. Reaction R00480 (CDA09_17190), as in step 1 of module M00016.
Step 2: 4-Phospho-L-aspartate <=> L-Aspartate 4-semialdehyde. Reaction R02291 (asd), as in step 2 of module M00016.
Step 3: L-Aspartate 4-semialdehyde <=> L-Homoserine. Reaction R01773 (CDA09_15805), as in step 3 of module M00018. Alternatively: Reaction R01775 (CDA09_15805), as in step 3 of module M00018.
Step 4: L-Homoserine <=> O-Succinyl-L-homoserine. Succinyl-CoA + L-Homoserine <=> CoA + O-Succinyl-L-homoserine (R01777, EC 2.3.1.46). Catalysed by homoserine O-acetyltransferase/O-succinyltransferase: CDA09_22810.
Step 5: O-Succinyl-L-homoserine <=> L-Cystathionine. Reaction R03260. No gene is listed for this step.
Step 6: From the product of step 3: L-Homoserine <=> O-Phospho-L-homoserine. Reaction R01771 (CDA09_21250, CDA09_02500), as in step 4 of module M00018.
Step 7: O-Phospho-L-homoserine <=> L-Cystathionine. Reaction R13363. No gene is listed for this step.
Step 8: L-Cystathionine <=> L-Homocysteine. L-Cystathionine + H2O <=> L-Homocysteine + Ammonia + Pyruvate (R01286, EC 4.4.1.13). Catalysed by cysteine-S-conjugate beta-lyase: CDA09_19310.
Step 9: L-Homocysteine <=> L-Methionine. 5-Methyltetrahydrofolate + L-Homocysteine <=> Tetrahydrofolate + L-Methionine (R00946, EC 2.1.1.13). Catalysed by 5-methyltetrahydrofolate--homocysteine methyltransferase: CDA09_11200, CDA09_21160.

## C5 isoprenoid biosynthesis, non-mevalonate pathway (module M00096, partly present)
Step 1: D-Glyceraldehyde 3-phosphate + Pyruvate <=> 1-Deoxy-D-xylulose 5-phosphate. Pyruvate + D-Glyceraldehyde 3-phosphate <=> 1-Deoxy-D-xylulose 5-phosphate + CO2 (R05636, EC 2.2.1.7). Catalysed by 1-deoxy-D-xylulose-5-phosphate synthase: CDA09_03290.
Step 2: 1-Deoxy-D-xylulose 5-phosphate <=> 2-C-Methyl-D-erythritol 4-phosphate. 2-C-Methyl-D-erythritol 4-phosphate + NADP+ <=> 1-Deoxy-D-xylulose 5-phosphate + NADPH + H+ (R05688, EC 1.1.1.267). Catalysed by 1-deoxy-D-xylulose-5-phosphate reductoisomerase: CDA09_07080.
Step 3: 2-C-Methyl-D-erythritol 4-phosphate <=> 4-(Cytidine 5'-diphospho)-2-C-methyl-D-erythritol. 2-C-Methyl-D-erythritol 4-phosphate + CTP <=> 4-(Cytidine 5'-diphospho)-2-C-methyl-D-erythritol + Diphosphate (R05633, EC 2.7.7.60). Catalysed by 2-C-methyl-D-erythritol 4-phosphate cytidylyltransferase: CDA09_12845.
Step 4: 4-(Cytidine 5'-diphospho)-2-C-methyl-D-erythritol <=> 2-Phospho-4-(cytidine 5'-diphospho)-2-C-methyl-D-erythritol. 4-(Cytidine 5'-diphospho)-2-C-methyl-D-erythritol + ATP <=> 2-Phospho-4-(cytidine 5'-diphospho)-2-C-methyl-D-erythritol + ADP (R05634, EC 2.7.1.148). Catalysed by 4-diphosphocytidyl-2-C-methyl-D-erythritol kinase: CDA09_04035.
Step 5: 2-Phospho-4-(cytidine 5'-diphospho)-2-C-methyl-D-erythritol <=> 2-C-Methyl-D-erythritol 2,4-cyclodiphosphate. 2-Phospho-4-(cytidine 5'-diphospho)-2-C-methyl-D-erythritol <=> 2-C-Methyl-D-erythritol 2,4-cyclodiphosphate + CMP (R05637, EC 4.6.1.12). Catalysed by 2-C-methyl-D-erythritol 2,4-cyclodiphosphate synthase: CDA09_12840.
Step 6: 2-C-Methyl-D-erythritol 2,4-cyclodiphosphate <=> 1-Hydroxy-2-methyl-2-butenyl 4-diphosphate. 2-C-Methyl-D-erythritol 2,4-cyclodiphosphate + 2 Reduced ferredoxin <=> 1-Hydroxy-2-methyl-2-butenyl 4-diphosphate + H2O + 2 Oxidized ferredoxin (R08689, EC 1.17.7.1). Catalysed by (E)-4-hydroxy-3-methylbut-2-enyl-diphosphate synthase: CDA09_04420. Alternatively: 1-Hydroxy-2-methyl-2-butenyl 4-diphosphate + H2O + Oxidized flavodoxin <=> 2-C-Methyl-D-erythritol 2,4-cyclodiphosphate + Reduced flavodoxin (R10859, EC 1.17.7.3). Catalysed by (E)-4-hydroxy-3-methylbut-2-enyl-diphosphate synthase: CDA09_04420.
Step 7: 1-Hydroxy-2-methyl-2-butenyl 4-diphosphate <=> Isopentenyl diphosphate. 1-Hydroxy-2-methyl-2-butenyl 4-diphosphate + 2 Reduced ferredoxin + 2 H+ <=> Isopentenyl diphosphate + 2 Oxidized ferredoxin + H2O (R05884, EC 1.17.7.4). Catalysed by 4-hydroxy-3-methylbut-2-en-1-yl diphosphate reductase: CDA09_03310.
Step 8: Isopentenyl diphosphate <=> Dimethylallyl diphosphate. Reaction R01123. No gene is listed for this step.

## Biphenyl degradation, biphenyl => 2-oxopent-4-enoate + benzoate (module M00543, partly present)
Step 1: Biphenyl <=> cis-2,3-Dihydro-2,3-dihydroxybiphenyl. Biphenyl + Oxygen + NADH + H+ <=> cis-2,3-Dihydro-2,3-dihydroxybiphenyl + NAD+ (R05263, EC 1.14.12.18). Catalysed by biphenyl 2,3-dioxygenase ferredoxin component: CDA09_21460. Alternatively: Biphenyl + Oxygen + NADPH + H+ <=> cis-2,3-Dihydro-2,3-dihydroxybiphenyl + NADP+ (R05264, EC 1.14.12.18). Catalysed by biphenyl 2,3-dioxygenase ferredoxin component: CDA09_21460.
Step 2: cis-2,3-Dihydro-2,3-dihydroxybiphenyl <=> Biphenyl-2,3-diol. cis-2,3-Dihydro-2,3-dihydroxybiphenyl + NAD+ <=> Biphenyl-2,3-diol + NADH + H+ (R05239, EC 1.3.1.56). Catalysed by cis-2,3-dihydrobiphenyl-2,3-diol dehydrogenase: CDA09_21450.
Step 3: Biphenyl-2,3-diol <=> 2-Hydroxy-6-oxo-6-phenylhexa-2,4-dienoate. Biphenyl-2,3-diol + Oxygen <=> 2-Hydroxy-6-oxo-6-phenylhexa-2,4-dienoate (R03462, EC 1.13.11.39). Catalysed by biphenyl-2,3-diol 1,2-dioxygenase: CDA09_21445.
Step 4: 2-Hydroxy-6-oxo-6-phenylhexa-2,4-dienoate <=> 2-Hydroxy-2,4-pentadienoate + Benzoate. Reaction R02606. No gene is listed for this step.
Step 5: New starting compound: 4-Chlorobiphenyl <=> cis-2,3-Dihydro-2,3-dihydroxy-4'-chlorobiphenyl. 4-Chlorobiphenyl + Oxygen + NADH + H+ <=> cis-2,3-Dihydro-2,3-dihydroxy-4'-chlorobiphenyl + NAD+ (R05261, EC 1.14.12.18). Catalysed by biphenyl 2,3-dioxygenase ferredoxin component: CDA09_21460. Alternatively: 4-Chlorobiphenyl + Oxygen + NADPH + H+ <=> cis-2,3-Dihydro-2,3-dihydroxy-4'-chlorobiphenyl + NADP+ (R05262, EC 1.14.12.18). Catalysed by biphenyl 2,3-dioxygenase ferredoxin component: CDA09_21460.
Step 6: cis-2,3-Dihydro-2,3-dihydroxy-4'-chlorobiphenyl <=> 2,3-Dihydroxy-4'-chlorobiphenyl. cis-2,3-Dihydro-2,3-dihydroxy-4'-chlorobiphenyl + NAD+ <=> 2,3-Dihydroxy-4'-chlorobiphenyl + NADH + H+ (R05241, EC 1.3.1.56). Catalysed by cis-2,3-dihydrobiphenyl-2,3-diol dehydrogenase: CDA09_21450.
Step 7: 2,3-Dihydroxy-4'-chlorobiphenyl <=> 2-Hydroxy-6-oxo-6-(4'-chlorophenyl)-hexa-2,4-dienoate. 2,3-Dihydroxy-4'-chlorobiphenyl + Oxygen <=> 2-Hydroxy-6-oxo-6-(4'-chlorophenyl)-hexa-2,4-dienoate (R05245, EC 1.13.11.39). Catalysed by biphenyl-2,3-diol 1,2-dioxygenase: CDA09_21445.
Step 8: 2-Hydroxy-6-oxo-6-(4'-chlorophenyl)-hexa-2,4-dienoate <=> 2-Hydroxy-2,4-pentadienoate + 4-Chlorobenzoate. Reaction R05359. No gene is listed for this step.

## Methionine salvage pathway (module M00034, partly present)
Step 1: L-Methionine <=> S-Adenosyl-L-methionine. Orthophosphate + Diphosphate + S-Adenosyl-L-methionine <=> ATP + L-Methionine + H2O (R00177, EC 2.5.1.6). Catalysed by S-adenosylmethionine synthetase: CDA09_02405, CDA09_19680.
Step 2: S-Adenosyl-L-methionine <=> S-Adenosylmethioninamine. Reaction R00178. No gene is listed for this step.
Step 3: S-Adenosylmethioninamine <=> 5'-Methylthioadenosine. S-Adenosylmethioninamine + Putrescine <=> 5'-Methylthioadenosine + Spermidine (R01920, EC 2.5.1.16). Catalysed by spermidine synthase: CDA09_03270, CDA09_11930, CDA09_23015.
Step 4: 5'-Methylthioadenosine <=> 5-Methylthio-D-ribose. 5'-Methylthioadenosine + H2O <=> Adenine + 5-Methylthio-D-ribose (R01401, EC 3.2.2.9). Catalysed by adenosylhomocysteine nucleosidase: CDA09_19690.
Step 5: 5-Methylthio-D-ribose <=> S-Methyl-5-thio-D-ribose 1-phosphate. Reaction R04143. No gene is listed for this step.
* Alternative to steps 4-5: 5'-Methylthioadenosine <=> S-Methyl-5-thio-D-ribose 1-phosphate. 5'-Methylthioadenosine + Orthophosphate <=> Adenine + S-Methyl-5-thio-D-ribose 1-phosphate (R01402, EC 2.4.2.28). Catalysed by purine-nucleoside/S-methyl-5'-thioadenosine phosphorylase / adenosine deaminase: CDA09_16595.
Step 6: S-Methyl-5-thio-D-ribose 1-phosphate <=> S-Methyl-5-thio-D-ribulose 1-phosphate (R04420, EC 5.3.1.23). Catalysed by methylthioribose-1-phosphate isomerase: mtnA (CDA09_19230).
Step 7: S-Methyl-5-thio-D-ribulose 1-phosphate <=> 2,3-Diketo-5-methylthiopentyl-1-phosphate. Reaction R07392. No gene is listed for this step.
Step 8: 2,3-Diketo-5-methylthiopentyl-1-phosphate <=> 2-Hydroxy-3-keto-5-methylthiopentenyl-1-phosphate. Reaction R07393. No gene is listed for this step.
Step 9: 2-Hydroxy-3-keto-5-methylthiopentenyl-1-phosphate <=> 1,2-Dihydroxy-5-(methylthio)pent-1-en-3-one. 2-Hydroxy-3-keto-5-methylthiopentenyl-1-phosphate + H2O <=> 1,2-Dihydroxy-5-(methylthio)pent-1-en-3-one + Orthophosphate (R07394, EC 3.1.3.87). Catalysed by 2-hydroxy-3-keto-5-methylthiopentenyl-1-phosphate phosphatase: CDA09_10815.
Step 10: 1,2-Dihydroxy-5-(methylthio)pent-1-en-3-one <=> 4-Methylthio-2-oxobutanoic acid. Reaction R07364. No gene is listed for this step.
Step 11: 4-Methylthio-2-oxobutanoic acid <=> L-Methionine. 4-Methylthio-2-oxobutanoic acid + L-Glutamate <=> L-Methionine + 2-Oxoglutarate (R07396, EC 2.6.1.57). Catalysed by aromatic-amino-acid transaminase: CDA09_04700, CDA09_15350.

## Phenylacetate degradation, phenylaxetate => acetyl-CoA/succinyl-CoA (module M00878, partly present)
Step 1: Phenylacetic acid <=> Phenylacetyl-CoA. ATP + Phenylacetic acid + CoA <=> AMP + Diphosphate + Phenylacetyl-CoA (R02539, EC 6.2.1.30). Catalysed by phenylacetate-CoA ligase: paaF (CDA09_01690), paaF (CDA09_10510), paaF (CDA09_15470).
Step 2: Phenylacetyl-CoA <=> 2-(1,2-Epoxy-1,2-dihydrophenyl)acetyl-CoA. Phenylacetyl-CoA + Oxygen + NADPH + H+ <=> 2-(1,2-Epoxy-1,2-dihydrophenyl)acetyl-CoA + H2O + NADP+ (R09838, EC 1.14.13.149). Catalysed by ring-1,2-phenylacetyl-CoA epoxidase subunit PaaA: CDA09_01695, CDA09_10480; ring-1,2-phenylacetyl-CoA epoxidase subunit PaaB: CDA09_01700, CDA09_10485; ring-1,2-phenylacetyl-CoA epoxidase subunit PaaC: paaI (CDA09_01705), paaI (CDA09_10490); ring-1,2-phenylacetyl-CoA epoxidase subunit PaaD: paaJ (CDA09_01710), paaJ (CDA09_10495); ring-1,2-phenylacetyl-CoA epoxidase subunit PaaE: CDA09_01715, CDA09_10500.
Step 3: 2-(1,2-Epoxy-1,2-dihydrophenyl)acetyl-CoA <=> 2-Oxepin-2(3H)-ylideneacetyl-CoA (R09837, EC 5.3.3.18). Catalysed by 2-(1,2-epoxy-1,2-dihydrophenyl)acetyl-CoA isomerase: CDA09_01675, CDA09_10060, CDA09_17005, CDA09_20475.
Step 4: 2-Oxepin-2(3H)-ylideneacetyl-CoA <=> 3-Oxo-5,6-dehydrosuberyl-CoA semialdehyde. Reaction R09836. No gene is listed for this step.
Step 5: 3-Oxo-5,6-dehydrosuberyl-CoA semialdehyde <=> 3-Oxo-5,6-dehydrosuberyl-CoA. Reaction R09820. No gene is listed for this step.
Step 6: 3-Oxo-5,6-dehydrosuberyl-CoA <=> 5-Carboxy-2-pentenoyl-CoA. 3-Oxo-5,6-dehydrosuberyl-CoA + CoA <=> 5-Carboxy-2-pentenoyl-CoA + Acetyl-CoA (R09839, EC 2.3.1.223). Catalysed by 2-(1,2-epoxy-1,2-dihydrophenyl)acetyl-CoA isomerase: CDA09_01675, CDA09_10060, CDA09_17005, CDA09_20475.
Step 7: 5-Carboxy-2-pentenoyl-CoA <=> (3S)-3-Hydroxyadipyl-CoA. 5-Carboxy-2-pentenoyl-CoA + H2O <=> (3S)-3-Hydroxyadipyl-CoA (R06942, EC 4.2.1.17). Catalysed by enoyl-CoA hydratase: CDA09_04205, CDA09_09380, CDA09_11795; 3-hydroxyacyl-CoA dehydrogenase / enoyl-CoA hydratase / 3-hydroxybutyryl-CoA epimerase: CDA09_09520, CDA09_20530.
Step 8: (3S)-3-Hydroxyadipyl-CoA <=> 3-Oxoadipyl-CoA. (3S)-3-Hydroxyadipyl-CoA + NAD+ <=> 3-Oxoadipyl-CoA + NADH + H+ (R06941, EC 1.1.1.157, 1.1.1.35). Catalysed by 3-hydroxybutyryl-CoA dehydrogenase: paaC (CDA09_01680), CDA09_11800, CDA09_13605, CDA09_16520, CDA09_16965, CDA09_21790, paaC (CDA09_22665); 3-hydroxyacyl-CoA dehydrogenase / enoyl-CoA hydratase / 3-hydroxybutyryl-CoA epimerase: CDA09_09520, CDA09_20530.
Step 9: 3-Oxoadipyl-CoA <=> Succinyl-CoA. Succinyl-CoA + Acetyl-CoA <=> CoA + 3-Oxoadipyl-CoA (R00829, EC 2.3.1.16). Catalysed by acetyl-CoA acyltransferase: CDA09_08790, CDA09_13600, CDA09_20510.

## Lysine degradation, bacteria, L-lysine => glutarate => succinate/acetyl-CoA (module M00957, partly present)
Step 1: L-Lysine <=> 5-Aminopentanamide. Reaction R00449. No gene is listed for this step.
Step 2: 5-Aminopentanamide <=> 5-Aminopentanoate. Reaction R02273. No gene is listed for this step.
Step 3: 5-Aminopentanoate <=> 5-Oxopentanoate. 5-Aminopentanoate + 2-Oxoglutarate <=> 5-Oxopentanoate + L-Glutamate (R02274, EC 2.6.1.48). Catalysed by 4-aminobutyrate aminotransferase / (S)-3-amino-2-methylpropionate transaminase / 5-aminovalerate transaminase: CDA09_10810.
Step 4: 5-Oxopentanoate <=> Glutarate. 5-Oxopentanoate + NAD+ + H2O <=> Glutarate + NADH + H+ (R02401, EC 1.2.1.20). Catalysed by succinate-semialdehyde dehydrogenase / glutarate-semialdehyde dehydrogenase: gabD (CDA09_14495).
Step 5: Glutarate + 2-Oxoglutarate <=> (S)-2-Hydroxyglutarate + Succinate. Reaction R12216. No gene is listed for this step.
Step 6: (S)-2-Hydroxyglutarate <=> 2-Oxoglutarate. Reaction R12217. No gene is listed for this step.
Step 7: From the product of step 4: Glutarate <=> Glutaryl-CoA. Glutarate + Succinyl-CoA <=> Glutaryl-CoA + Succinate (R13035, EC 2.8.3.-). Catalysed by glutaryl-CoA transferase: CDA09_00155.
Step 8: Glutaryl-CoA <=> Crotonoyl-CoA. Glutaryl-CoA + Electron-transferring flavoprotein <=> Crotonoyl-CoA + Reduced electron-transferring flavoprotein + CO2 (R02488, EC 1.3.8.6). Catalysed by glutaryl-CoA dehydrogenase: CDA09_00150.
Step 9: Crotonoyl-CoA <=> (S)-3-Hydroxybutanoyl-CoA. Reaction R03026 (CDA09_04205, CDA09_09380, CDA09_11795, CDA09_13565, CDA09_22590, CDA09_09520, CDA09_20530), as in step 26 of module M00087.
Step 10: (S)-3-Hydroxybutanoyl-CoA <=> Acetoacetyl-CoA. Reaction R01975 (CDA09_09520, CDA09_20530, CDA09_17040, CDA09_20515), as in step 27 of module M00087.
Step 11: Acetoacetyl-CoA <=> Acetyl-CoA. Reaction R00238 (CDA09_02265, CDA09_09265, CDA09_09485, CDA09_09525, CDA09_09660, CDA09_14715, CDA09_15955, CDA09_16970, CDA09_17045, CDA09_20535, CDA09_21800, CDA09_08790, CDA09_13600, CDA09_20510), as in step 28 of module M00087.

## Cobalamin biosynthesis, aerobic, uroporphyrinogen III => precorrin 2 => cobyrinate a,c-diamide (module M00925, partly present)
Step 1: Uroporphyrinogen III <=> Precorrin 2. Reaction R03194 (cobA, CDA09_04980), as in step 1 of module M00924.
Step 2: Precorrin 2 <=> Precorrin 3A. S-Adenosyl-L-methionine + Precorrin 2 <=> S-Adenosyl-L-homocysteine + Precorrin 3A + H+ (R03948, EC 2.1.1.130). Catalysed by precorrin-2/cobalt-factor-2 C20-methyltransferase: cobI.
Step 3: Precorrin 3A <=> Precorrin 3B. Reaction R05217. No gene is listed for this step.
Step 4: Precorrin 3B <=> Precorrin 4. S-Adenosyl-L-methionine + Precorrin 3B <=> S-Adenosyl-L-homocysteine + Precorrin 4 (R05180, EC 2.1.1.131). Catalysed by precorrin-3B C17-methyltransferase / cobalt-factor III methyltransferase: cobJ.
Step 5: Precorrin 4 <=> Precorrin 5. S-Adenosyl-L-methionine + Precorrin 4 <=> S-Adenosyl-L-homocysteine + Precorrin 5 (R05181, EC 2.1.1.133). Catalysed by precorrin-4/cobalt-precorrin-4 C11-methyltransferase: cobM.
Step 6: Precorrin 5 <=> Precorrin 6X. Reaction R05219. No gene is listed for this step.
Step 7: Precorrin 6X <=> Precorrin 6Y. Reaction R05150. No gene is listed for this step.
Step 8: Precorrin 6Y <=> Precorrin 8X. 2 S-Adenosyl-L-methionine + Precorrin 6Y <=> 2 S-Adenosyl-L-homocysteine + Precorrin 8X + CO2 (R05149, EC 2.1.1.132). Catalysed by precorrin-6B C5,15-methyltransferase / cobalt-precorrin-6B C5,C15-methyltransferase: CDA09_20115.
Step 9: Precorrin 8X <=> Hydrogenobyrinate (R05177, EC 5.4.99.61). Catalysed by precorrin-8X/cobalt-precorrin-8 methylmutase: CDA09_20105.
Step 10: Hydrogenobyrinate <=> Hydrogenobyrinate a,c diamide. Hydrogenobyrinate + 2 L-Glutamine + 2 ATP + 2 H2O <=> Hydrogenobyrinate a,c diamide + 2 Orthophosphate + 2 L-Glutamate + 2 ADP (R05224, EC 6.3.5.9). Catalysed by cobyrinic acid a,c-diamide synthase: CDA09_02655.
Step 11: Hydrogenobyrinate a,c diamide <=> Cob(II)yrinate a,c diamide. Reaction R05227. No gene is listed for this step.

## De novo pyrimidine biosynthesis, glutamine (+ PRPP) => UMP (module M00051, partly present)
Step 1: L-Glutamine <=> Carbamoyl phosphate. 2 ATP + L-Glutamine + HCO3- + H2O <=> 2 ADP + Orthophosphate + L-Glutamate + Carbamoyl phosphate (R00575, EC 6.3.5.5). Catalysed by carbamoyl-phosphate synthase large subunit: carB (CDA09_16295); carbamoyl-phosphate synthase small subunit: CDA09_16300.
Step 2: Carbamoyl phosphate <=> N-Carbamoyl-L-aspartate. Carbamoyl phosphate + L-Aspartate <=> Orthophosphate + N-Carbamoyl-L-aspartate (R01397, EC 2.1.3.2). Catalysed by aspartate carbamoyltransferase catalytic subunit: CDA09_18745.
Step 3: N-Carbamoyl-L-aspartate <=> (S)-Dihydroorotate. (S)-Dihydroorotate + H2O <=> N-Carbamoyl-L-aspartate (R01993, EC 3.5.2.3). Catalysed by dihydroorotase: CDA09_18245, CDA09_18750.
Step 4: (S)-Dihydroorotate <=> Orotate. (S)-Dihydroorotate + Quinone <=> Orotate + Hydroquinone (R01868, EC 1.3.5.2). Catalysed by dihydroorotate dehydrogenase: CDA09_04530, CDA09_13290.
Step 5: Orotate + 5-Phospho-alpha-D-ribose 1-diphosphate <=> Orotidine 5'-phosphate. Orotidine 5'-phosphate + Diphosphate <=> Orotate + 5-Phospho-alpha-D-ribose 1-diphosphate (R01870, EC 2.4.2.10). Catalysed by orotate phosphoribosyltransferase: CDA09_20960.
Step 6: Orotidine 5'-phosphate <=> UMP. Orotidine 5'-phosphate <=> UMP + CO2 (R00965, EC 4.1.1.23). Catalysed by orotidine-5'-phosphate decarboxylase: pyrF (CDA09_20415).

## F420 biosynthesis, archaea (module M00378, partly present)
Step 1: 5-Amino-6-(1-D-ribitylamino)uracil <=> 5-Amino-5-(4-hydroxybenzyl)-6-(D-ribitylimino)-5,6-dihydrouracil. 5-Amino-6-(1-D-ribitylamino)uracil + L-Tyrosine + S-Adenosyl-L-methionine <=> 5-Amino-5-(4-hydroxybenzyl)-6-(D-ribitylimino)-5,6-dihydrouracil + Iminoglycine + L-Methionine + 5'-Deoxyadenosine (R12161, EC 2.5.1.147). Catalysed by FO synthase: fbiC (CDA09_09830).
Step 2: 5-Amino-5-(4-hydroxybenzyl)-6-(D-ribitylimino)-5,6-dihydrouracil <=> 7,8-Didemethyl-8-hydroxy-5-deazariboflavin. 5-Amino-5-(4-hydroxybenzyl)-6-(D-ribitylimino)-5,6-dihydrouracil + S-Adenosyl-L-methionine <=> 7,8-Didemethyl-8-hydroxy-5-deazariboflavin + Ammonia + L-Methionine + 5'-Deoxyadenosine (R12162, EC 4.3.1.32). Catalysed by FO synthase: fbiC.
Step 3: New starting compound: (2S)-2-Phospholactate <=> (2S)-Lactyl-2-diphospho-5'-guanosine. (2S)-2-Phospholactate + GTP <=> (2S)-Lactyl-2-diphospho-5'-guanosine + Diphosphate (R09397, EC 2.7.7.68). Catalysed by 2-phospho-L-lactate/phosphoenolpyruvate guanylyltransferase: cofC (CDA09_09835).
Step 4: (2S)-Lactyl-2-diphospho-5'-guanosine + 7,8-Didemethyl-8-hydroxy-5-deazariboflavin <=> Coenzyme F420-0. 7,8-Didemethyl-8-hydroxy-5-deazariboflavin + (2S)-Lactyl-2-diphospho-5'-guanosine <=> Coenzyme F420-0 + GMP (R09398, EC 2.7.8.28). Catalysed by LPPG:FO 2-phospho-L-lactate transferase: CDA09_09445.
Step 5: Coenzyme F420-0 <=> Coenzyme F420-1. Coenzyme F420-0 + GTP + L-Glutamate <=> Coenzyme F420-1 + GDP + Orthophosphate (R09399, EC 6.3.2.31). Catalysed by coenzyme F420-0:L-glutamate ligase / coenzyme F420-1:gamma-L-glutamate ligase: cofE (CDA09_09450).
Step 6: Coenzyme F420-1 <=> Coenzyme F420. Coenzyme F420-1 + GTP + L-Glutamate <=> Coenzyme F420 + GDP + Orthophosphate (R09400, EC 6.3.2.34). Catalysed by coenzyme F420-0:L-glutamate ligase / coenzyme F420-1:gamma-L-glutamate ligase: cofE.

## Pyrimidine deoxyribonucleotide biosynthesis, UDP => dTTP (module M00938, partly present)
Step 1: UDP <=> dUDP. Reaction R02018 (CDA09_16155), as in step 7 of module M00053.
Step 2: dUDP <=> dUTP. Reaction R02331 (CDA09_04400), as in step 8 of module M00053.
Step 3: dUTP <=> dUMP. dUTP + H2O <=> dUMP + Diphosphate (R02100, EC 3.6.1.23). Catalysed by dUTP diphosphatase: CDA09_03450.
Step 4: dUMP <=> dTMP. dUMP + 5,10-Methylenetetrahydrofolate <=> Dihydrofolate + dTMP (R02101, EC 2.1.1.45). Catalysed by thymidylate synthase: CDA09_03830.
Step 5: dTMP <=> dTDP. ATP + dTMP <=> ADP + dTDP (R02094, EC 2.7.4.9). Catalysed by dTMP kinase: CDA09_15425.
Step 6: dTDP <=> dTTP. ATP + dTDP <=> ADP + dTTP (R02093, EC 2.7.4.6). Catalysed by nucleoside-diphosphate kinase: CDA09_04400.

## Methylcitrate cycle (module M00982, partly present)
Step 1: Oxaloacetate + Propanoyl-CoA <=> 2-Methylcitrate. Reaction R00931. No gene is listed for this step.
Step 2: 2-Methylcitrate <=> 2-Methyl-trans-aconitate. Reaction R11263. No gene is listed for this step.
Step 3: 2-Methyl-trans-aconitate <=> (Z)-But-2-ene-1,2,3-tricarboxylate (R11264, EC 5.3.3.-). Catalysed by 2-methylaconitate isomerase: prpF (CDA09_09940).
Step 4: (Z)-But-2-ene-1,2,3-tricarboxylate <=> (2S,3R)-3-Hydroxybutane-1,2,3-tricarboxylate. (2S,3R)-3-Hydroxybutane-1,2,3-tricarboxylate <=> (Z)-But-2-ene-1,2,3-tricarboxylate + H2O (R04425, EC 4.2.1.99). Catalysed by aconitate hydratase 2 / 2-methylisocitrate dehydratase: CDA09_15870; aconitate hydratase A / 2-methylisocitrate dehydratase: acnA.
Step 5: (2S,3R)-3-Hydroxybutane-1,2,3-tricarboxylate <=> Succinate. (2S,3R)-3-Hydroxybutane-1,2,3-tricarboxylate <=> Pyruvate + Succinate (R00409, EC 4.1.3.30). Catalysed by isocitrate/methylisocitrate lyase: CDA09_03405.
Step 6: Succinate <=> Fumarate. Reaction R02164 (sdhA, sdhB, sdhC, sdhD), as in step 8 of module M00009.
Step 7: Fumarate <=> (S)-Malate. Reaction R01082 (CDA09_08925, fumC), as in step 9 of module M00009.
Step 8: (S)-Malate <=> Oxaloacetate. Reaction R00342 (CDA09_13230), as in step 10 of module M00009.

## Thiamine biosynthesis, prokaryotes, AIR (+ DXP/tyrosine) => TMP/TPP (module M00127, partly present)
Step 1: Sulfur-carrier protein <=> Adenylyl-[sulfur-carrier protein]. Reaction R07459. No gene is listed for this step.
Step 2: Adenylyl-[sulfur-carrier protein] <=> Thiocarboxy-[sulfur-carrier protein]. Reaction R07461. No gene is listed for this step.
Step 3: New starting compound: L-Tyrosine <=> Iminoglycine. Reaction R10246. No gene is listed for this step.
Step 4: 1-Deoxy-D-xylulose 5-phosphate + Iminoglycine + Thiocarboxy-[sulfur-carrier protein] <=> 2-[(2R,5Z)-2-Carboxy-4-methylthiazol-5(2H)-ylidene]ethyl phosphate. 1-Deoxy-D-xylulose 5-phosphate + Iminoglycine + Thiocarboxy-[sulfur-carrier protein] <=> 2-[(2R,5Z)-2-Carboxy-4-methylthiazol-5(2H)-ylidene]ethyl phosphate + Sulfur-carrier protein + 2 H2O (R10247, EC 2.8.1.10). Catalysed by thiazole synthase: CDA09_18545, CDA09_21350.
Step 5: 2-[(2R,5Z)-2-Carboxy-4-methylthiazol-5(2H)-ylidene]ethyl phosphate <=> 2-(2-Carboxy-4-methylthiazol-5-yl)ethyl phosphate. Reaction R09977. No gene is listed for this step.
Step 6: New starting compound: Aminoimidazole ribotide <=> 4-Amino-2-methyl-5-(phosphooxymethyl)pyrimidine. Aminoimidazole ribotide + S-Adenosyl-L-methionine <=> 4-Amino-2-methyl-5-(phosphooxymethyl)pyrimidine + 5'-Deoxyadenosine + L-Methionine + Formate + CO (R03472, EC 4.1.99.17). Catalysed by phosphomethylpyrimidine synthase: CDA09_18530.
Step 7: 4-Amino-2-methyl-5-(phosphooxymethyl)pyrimidine <=> 4-Amino-5-hydroxymethyl-2-methylpyrimidine diphosphate. ATP + 4-Amino-2-methyl-5-(phosphooxymethyl)pyrimidine <=> ADP + 4-Amino-5-hydroxymethyl-2-methylpyrimidine diphosphate (R04509, EC 2.7.4.7). Catalysed by hydroxymethylpyrimidine/phosphomethylpyrimidine kinase: thiD (CDA09_18525), CDA09_18695.
Step 8: 4-Amino-5-hydroxymethyl-2-methylpyrimidine diphosphate + 2-(2-Carboxy-4-methylthiazol-5-yl)ethyl phosphate <=> Thiamin monophosphate. 4-Amino-5-hydroxymethyl-2-methylpyrimidine diphosphate + 2-(2-Carboxy-4-methylthiazol-5-yl)ethyl phosphate <=> Thiamin monophosphate + Diphosphate + CO2 (R10712, EC 2.5.1.3). Catalysed by thiamine-phosphate pyrophosphorylase: CDA09_18690.
Step 9: Thiamin monophosphate <=> Thiamin diphosphate. ATP + Thiamin monophosphate <=> ADP + Thiamin diphosphate (R00617, EC 2.7.4.16). Catalysed by thiamine-monophosphate kinase: thiL (CDA09_20815).

## Pyridoxal phosphate biosynthesis, erythrose-4P => pyridoxal-P (module M00124, partly present)
Step 1: D-Erythrose 4-phosphate <=> 4-Phospho-D-erythronate. D-Erythrose 4-phosphate + NAD+ + H2O <=> 4-Phospho-D-erythronate + NADH + H+ (R01825, EC 1.2.1.72). Catalysed by D-erythrose 4-phosphate dehydrogenase: gapA (CDA09_04120).
Step 2: 4-Phospho-D-erythronate <=> 2-Oxo-3-hydroxy-4-phosphobutanoate. Reaction R04210. No gene is listed for this step.
Step 3: 2-Oxo-3-hydroxy-4-phosphobutanoate <=> O-Phospho-4-hydroxy-L-threonine. O-Phospho-4-hydroxy-L-threonine + 2-Oxoglutarate <=> 2-Oxo-3-hydroxy-4-phosphobutanoate + L-Glutamate (R05085, EC 2.6.1.52). Catalysed by phosphoserine aminotransferase: CDA09_04525, CDA09_17575.
Step 4: O-Phospho-4-hydroxy-L-threonine <=> 2-Amino-3-oxo-4-phosphonooxybutyrate. O-Phospho-4-hydroxy-L-threonine + NAD+ <=> 2-Amino-3-oxo-4-phosphonooxybutyrate + NADH + H+ (R05681, EC 1.1.1.262). Catalysed by 4-hydroxythreonine-4-phosphate dehydrogenase: pdxA (CDA09_05045).
Step 5: 2-Amino-3-oxo-4-phosphonooxybutyrate <=> 3-Amino-2-oxopropyl phosphate. 2-Amino-3-oxo-4-phosphonooxybutyrate <=> 3-Amino-2-oxopropyl phosphate + CO2 (R07406, EC 1.1.1.262). Catalysed by 4-hydroxythreonine-4-phosphate dehydrogenase: pdxA.
Step 6: 3-Amino-2-oxopropyl phosphate <=> Pyridoxine phosphate. 3-Amino-2-oxopropyl phosphate + 1-Deoxy-D-xylulose 5-phosphate <=> Pyridoxine phosphate + Orthophosphate + 2 H2O (R05838, EC 2.6.99.2). Catalysed by pyridoxine 5-phosphate synthase: CDA09_15200.
Step 7: Pyridoxine phosphate <=> Pyridoxal phosphate. Reaction R00278. No gene is listed for this step.

## Pantothenate biosynthesis, valine/L-aspartate => pantothenate (module M00119, partly present)
Step 1: L-Valine <=> 3-Methyl-2-oxobutanoic acid. Reaction R01214 (CDA09_05400), as in step 5 of module M00019.
Step 2: 3-Methyl-2-oxobutanoic acid <=> 2-Dehydropantoate. 5,10-Methylenetetrahydrofolate + 3-Methyl-2-oxobutanoic acid + H2O <=> Tetrahydrofolate + 2-Dehydropantoate (R01226, EC 2.1.2.11). Catalysed by 3-methyl-2-oxobutanoate hydroxymethyltransferase: panB (CDA09_06190).
Step 3: 2-Dehydropantoate <=> (R)-Pantoate. (R)-Pantoate + NADP+ <=> 2-Dehydropantoate + NADPH + H+ (R02472, EC 1.1.1.169). Catalysed by 2-dehydropantoate 2-reductase: CDA09_11735.
Step 4: New starting compound: L-Aspartate <=> beta-Alanine. Reaction R00489. No gene is listed for this step.
Step 5: (R)-Pantoate + beta-Alanine <=> Pantothenate. ATP + (R)-Pantoate + beta-Alanine <=> AMP + Diphosphate + Pantothenate (R02473, EC 6.3.2.1). Catalysed by pantoate--beta-alanine ligase: CDA09_06185.

## Assimilatory sulfate reduction, sulfate => H2S (module M00176, partly present)
Step 1: Sulfate <=> Adenylyl sulfate. ATP + Sulfate <=> Diphosphate + Adenylyl sulfate (R00529, EC 2.7.7.4). Catalysed by bifunctional enzyme CysN/CysC: CDA09_04915; sulfate adenylyltransferase subunit 1: CDA09_20625; sulfate adenylyltransferase subunit 2: CDA09_04920, CDA09_20620.
Step 2: Adenylyl sulfate <=> 3'-Phosphoadenylyl sulfate. ATP + Adenylyl sulfate <=> ADP + 3'-Phosphoadenylyl sulfate (R00509, EC 2.7.1.25). Catalysed by bifunctional enzyme CysN/CysC: CDA09_04915.
Step 3: 3'-Phosphoadenylyl sulfate <=> Sulfite. Thioredoxin + 3'-Phosphoadenylyl sulfate <=> Thioredoxin disulfide + Sulfite + Adenosine 3',5'-bisphosphate (R02021, EC 1.8.4.8). Catalysed by phosphoadenosine phosphosulfate reductase: CDA09_20615.
Step 4: Sulfite <=> Hydrogen sulfide. Hydrogen sulfide + 3 NADP+ + 3 H2O <=> Sulfite + 3 NADPH + 3 H+ (R00858, EC 1.8.1.2). Catalysed by sulfite reductase (NADPH) hemoprotein beta-component: CDA09_20605.

## Proline metabolism (module M00972, partly present)
Step 1: L-Ornithine <=> L-Glutamate 5-semialdehyde. L-Ornithine + 2-Oxoglutarate <=> L-Glutamate 5-semialdehyde + L-Glutamate (R00667, EC 2.6.1.13). Catalysed by ornithine--oxo-acid transaminase: rocD (CDA09_02145).
Step 2: L-Glutamate 5-semialdehyde <=> (S)-1-Pyrroline-5-carboxylate. L-Glutamate 5-semialdehyde <=> (S)-1-Pyrroline-5-carboxylate + H2O (R03314). Non-enzymatic.
Step 3: (S)-1-Pyrroline-5-carboxylate <=> L-Proline. L-Proline + NAD+ <=> (S)-1-Pyrroline-5-carboxylate + NADH + H+ (R01248, EC 1.5.1.2). Catalysed by pyrroline-5-carboxylate reductase: CDA09_18765. Alternatively: Reaction R01251 (CDA09_18765), as in step 4 of module M00015.
Step 4: L-Proline <=> (S)-1-Pyrroline-5-carboxylate. Reaction R01253 (putA), as in step 1 of module M00970.

## Adenine ribonucleotide degradation, AMP => Urate (module M00958, partly present)
Step 1: AMP <=> IMP. Reaction R00181. No gene is listed for this step.
Step 2: IMP <=> Inosine. IMP + H2O <=> Inosine + Orthophosphate (R01126, EC 3.1.3.5). Catalysed by 5'/3'-nucleotidase: CDA09_17425.
Step 3: From the substrate of step 1: AMP <=> Adenosine. AMP + H2O <=> Adenosine + Orthophosphate (R00183, EC 3.1.3.5). Catalysed by 5'/3'-nucleotidase: CDA09_17425.
Step 4: Adenosine <=> Inosine. Adenosine + H2O <=> Inosine + Ammonia (R01560, EC 3.5.4.4). Catalysed by purine-nucleoside/S-methyl-5'-thioadenosine phosphorylase / adenosine deaminase: CDA09_16595.
Step 5: Inosine <=> Hypoxanthine. Inosine + Orthophosphate <=> Hypoxanthine + alpha-D-Ribose 1-phosphate (R01863, EC 2.4.2.1). Catalysed by purine-nucleoside/S-methyl-5'-thioadenosine phosphorylase / adenosine deaminase: CDA09_16595; purine/pyrimidine-nucleoside phosphorylase: CDA09_06020.
Step 6: Hypoxanthine <=> Xanthine. Reaction R01768 or R01769. No gene is listed for this step.
Step 7: Xanthine <=> Urate. Reaction R02103 or R02107. No gene is listed for this step.

## Methanofuran biosynthesis (module M00935, partly present)
Step 1: D-Glyceraldehyde 3-phosphate <=> (5-Formylfuran-3-yl)methyl phosphate. (5-Formylfuran-3-yl)methyl phosphate + Orthophosphate + 2 H2O <=> 2 D-Glyceraldehyde 3-phosphate (R10935, EC 4.2.3.153). Catalysed by (5-formylfuran-3-yl)methyl phosphate synthase: CDA09_11360.
Step 2: (5-Formylfuran-3-yl)methyl phosphate <=> [5-(Aminomethyl)furan-3-yl]methyl phosphate. Reaction R11038. No gene is listed for this step.
Step 3: [5-(Aminomethyl)furan-3-yl]methyl phosphate <=> [5-(Aminomethyl)furan-3-yl]methyl diphosphate. [5-(Aminomethyl)furan-3-yl]methyl phosphate + ATP <=> [5-(Aminomethyl)furan-3-yl]methyl diphosphate + ADP (R11039, EC 2.7.4.31). Catalysed by 5-(aminomethyl)-3-furanmethanol phosphate kinase: CDA09_11445.
Step 4: New starting compound: L-Tyrosine <=> Tyramine. Reaction R00736. No gene is listed for this step.
Step 5: Tyramine <=> gamma-Glutamyltyramine. ATP + Tyramine + L-Glutamate <=> ADP + Orthophosphate + gamma-Glutamyltyramine (R10902, EC 6.3.4.24). Catalysed by tyramine---L-glutamate ligase: CDA09_11455.
